miCZ_H (jdtibochab/sensitivityAnalysis): Glutamate metabolism;Nitrogen metabolism
Organism: an organism or community that the file does not name
3 reactions and 1 gene.

1. glutamate---ammonia ligase, mitochondria, EC 6.3.1.2
   ATP + L-Glutamate + Ammonium → ADP + L-Glutamine + H+ + Phosphate  (mitochondria)
   Genes: maker_Scaffold_352-augustus-gene-0.92
   Note: Glutamine synthetase from Chlorella has been studied by a number of Russian workers (Kretovich and Ecstigneeva 1974) and shown to be composed of six subunits of molecular weight 53,000

2. glutamate---ammonia ligase, chloroplast, EC 6.3.1.2
   ATP + L-Glutamate + Ammonium → ADP + L-Glutamine + H+ + Phosphate  (chloroplast)
   Genes: maker_Scaffold_352-augustus-gene-0.92

3. glutamate synthase (NADH), EC 1.4.1.14
   2-Oxoglutarate + L-Glutamine + H+ + NADH → 2 L-Glutamate + NAD+  (chloroplast)
   Note: Enzyme studied in the chloroplast of Chlorella sorokiniana, the thioredoxin, dithioerythrol, and mixtures of both have effect on the activity of the glutamate synthase (4-fold)